AGORA2 Shigella flexneri 2930 71: Drug metabolism
Organism: Shigella flexneri 2930 71
181 reactions and 3 genes.

1. 1-hydroxy S-ibuprofen beta-glucuronidase
   1-hydroxy S-ibuprofen-glucuronide + H2O => 1-hydroxy S-ibuprofen + D-glucuronate + H+  (cytosol)
   Genes: 766159.3.1931_56.peg

2. 1-OH-midazolam-glucuronide beta-glucuronidase
   1-OH-midazolam-glucuronide + H2O => 1-OH-midazolam + D-glucuronate  (cytosol)
   Genes: 766159.3.1931_56.peg

3. 2-hydroxy-atorvastatin-acyl-glucuronide beta-glucuronidase
   2-hydroxy-atorvastatin-acyl-glucuronide + H2O => 2-hydroxy-atorvastatin-acid / ortho-hydroxy-atorvastatin acid + D-glucuronate + H+  (cytosol)
   Genes: 766159.3.1931_56.peg

4. 2-hydroxy-atorvastatin-lactone-glucuronide beta-glucuronidase
   2-hydroxy-atorvastatin-lactone-glucuronide + H2O => 2-hydroxy-atorvastatin-lactone / ortho-hydroxy-atorvastatin lactone + D-glucuronate  (cytosol)
   Genes: 766159.3.1931_56.peg

5. 2-hydroxy-S-ibuprofen beta-glucuronidase
   2-hydroxy S-ibuprofen-glucuronide + H2O => 2-hydroxy-S-ibuprofen + D-glucuronate + H+  (cytosol)
   Genes: 766159.3.1931_56.peg

6. 2-Hydroxy Carbamazepine Glucuronide beta-glucuronidase
   2-Hydroxy Carbamazepine Glucuronide + H2O => 2-Hydroxycarbamazepine + D-glucuronate  (cytosol)
   Genes: 766159.3.1931_56.peg

7. 2-Hydroxymetronidazole Glucuronide beta-glucuronidase
   2-Hydroxymetronidazole Glucuronide + H2O => 2-Hydroxymetronidazole + D-glucuronate  (cytosol)
   Genes: 766159.3.1931_56.peg

8. 3-hydroxy S-ibuprofen beta-glucuronidase
   3-hydroxy S-ibuprofen-glucuronide + H2O => 3-hydroxy S-ibuprofen + D-glucuronate + H+  (cytosol)
   Genes: 766159.3.1931_56.peg

9. 3-Hydroxy Carbamazepine Glucuronide beta-glucuronidase
   3-Hydroxy Carbamazepine Glucuronide + H2O => 3-Hydroxycarbamazepine + D-glucuronate  (cytosol)
   Genes: 766159.3.1931_56.peg

10. 3-Hydroxydesloratadine Glucuronide beta-glucuronidase
   3-Hydroxydesloratadine Glucuronide + H2O => 3-Hydroxydesloratadine + D-glucuronate  (cytosol)
   Genes: 766159.3.1931_56.peg

11. 3-Hydroxy N-Desethylamiodarone Glucuronide (3-Hydroxy_MDEA_Glc) (M15) beta-glucuronidase
   3-Hydroxy N-Desethylamiodarone Glucuronide (3-Hydroxy_MDEA_Glc) (M15) + H2O => 3-Hydroxy N-Desethylamiodarone (3-Hydroxy_MDEA) (M8) + D-glucuronate  (cytosol)
   Genes: 766159.3.1931_56.peg

12. 3-Hydroxymorphinan O-Glucuronide beta-glucuronidase
   3-Hydroxymorphinan O-Glucuronide + H2O => 3-Hydroxymorphinan + D-glucuronate  (cytosol)
   Genes: 766159.3.1931_56.peg

13. 4-Dehydroxytempol 1-O-Glucuronide beta-glucuronidase
   4-Dehydroxytempol 1-O-Glucuronide + H2O => 4-Dehydroxytempol + D-glucuronate + H+  (cytosol)
   Genes: 766159.3.1931_56.peg

14. 4-OH-midazolam-glucuronide beta-glucuronidase
   4-OH-midazolam-glucuronide + H2O => 4-OH-midazolam + D-glucuronate  (cytosol)
   Genes: 766159.3.1931_56.peg

15. 4-Hydroxydiclofenac Glucuronide beta-glucuronidase
   4-Hydroxydiclofenac Glucuronide + H2O => 4-Hydroxydiclofenac + D-glucuronate + H+  (cytosol)
   Genes: 766159.3.1931_56.peg

16. 4-Hydroxybenzyl Ketoprofen Glucuronide beta-glucuronidase
   4-Hydroxybenzyl Ketoprofen Glucuronide + H2O => 4-Hydroxybenzyl Ketoprofen + D-glucuronate + H+  (cytosol)
   Genes: 766159.3.1931_56.peg

17. 4-Hydroxy Levamisole Glucuronide beta-glucuronidase
   4-Hydroxy Levamisole Glucuronide + H2O => 4-Hydroxy Levamisole (M1) + D-glucuronate  (cytosol)
   Genes: 766159.3.1931_56.peg

18. 4-Hydroxymethamphetamine Glucuronide beta-glucuronidase
   4-Hydroxymethamphetamine Glucuronide + H2O => 4-Hydroxymethamphetamine + D-glucuronate + H+  (cytosol)
   Genes: 766159.3.1931_56.peg

19. 4-Hydroxypropranolol Glucuronide beta-glucuronidase
   4-Hydroxypropranolol Glucuronide + H2O => 4-Hydroxypropanolol + D-glucuronate  (cytosol)
   Genes: 766159.3.1931_56.peg

20. 4-Hydroxy Triazolam Glucuronide beta-glucuronidase
   4-Hydroxy Triazolam Glucuronide + H2O => 4-Hydroxytriazolam + D-glucuronate  (cytosol)
   Genes: 766159.3.1931_56.peg

21. 4-Hydroxyvoriconazole Glucuronide beta-glucuronidase
   4-Hydroxyvoriconazole Glucuronide + H2O => 4-Hydroxyvoriconazole + D-glucuronate + H+  (cytosol)
   Genes: 766159.3.1931_56.peg

22. Dihydrouracil Dehydrogenase (NADP) (5,6-dihydro-fluorouracil)
   5,6-Dihydro-5-fluorouracil + NADP+ <=> 5-Fluorouracil + H+ + NADPH  (cytosol)
   Genes: 766159.3.2633_36.peg or 766159.3.2634_36.peg

23. 5-hydroxy-fluvastatin-glucuronide beta-glucuronidase
   5-hydroxy-fluvastatin-glucuronide + H2O => 5-hydroxy-fluvastatin + D-glucuronate  (cytosol)
   Genes: 766159.3.1931_56.peg

24. 5-Hydroxy-Sulfapyridine-O-Glucuronide beta-glucuronidase
   5-Hydroxy-Sulfapyridine-O-Glucuronide + H2O => 5-Hydroxy-Sulfapyridine + D-glucuronate + H+  (cytosol)
   Genes: 766159.3.1931_56.peg

25. 6-beta-OH-gliclazide-glucuronide beta-glucuronidase
   6-beta-OH-gliclazide-glucuronide + H2O => 6-beta-OH-gliclazide + D-glucuronate  (cytosol)
   Genes: 766159.3.1931_56.peg

26. 6-hydroxy-fluvastatin-glucuronide beta-glucuronidase
   6-hydroxy-fluvastatin-glucuronide + H2O => 6-hydroxy-fluvastatin + D-glucuronate  (cytosol)
   Genes: 766159.3.1931_56.peg

27. 7-beta-OH-gliclazide beta-glucuronidase
   7-beta-OH-gliclazide-glucuronide + H2O => 7-beta-OH-gliclazide + D-glucuronate  (cytosol)
   Genes: 766159.3.1931_56.peg

28. 7-hydroxy-Efavirenz Glucuronide beta-glucuronidase
   7-hydroxy-Efavirenz Glucuronide + H2O => 7-hydroxy-Efavirenz + D-glucuronate + H+  (cytosol)
   Genes: 766159.3.1931_56.peg

29. 8 14-Dihydroxyefavirenz Glucuronide beta-glucuronidase
   8,14-Dihydroxyefavirenz Glucuronide + H2O => 8,14-Dihydroxyefavirenz + D-glucuronate + H+  (cytosol)
   Genes: 766159.3.1931_56.peg

30. 8-hydroxy-Efavirenz Glucuronide beta-glucuronidase
   8-hydroxy-Efavirenz Glucuronide + H2O => 8-hydroxy-Efavirenz + D-glucuronate + H+  (cytosol)
   Genes: 766159.3.1931_56.peg

31. Acetaminophen glucuronide beta-glucuronidase
   Acetaminophen glucuronide + H2O => acetaminophen/ paracetamol + D-glucuronate  (cytosol)
   Genes: 766159.3.1931_56.peg

32. Acetaminophen Glucuronide beta-glucuronidase
   Acetaminophen Glucuronide + H2O => acetaminophen/ paracetamol + D-glucuronate  (cytosol)
   Genes: 766159.3.1931_56.peg

33. Acetyl 4-Aminobenzoylglycine Glucuronide beta-glucuronidase
   Acetyl 4-Aminobenzoylglycine Glucuronide + H2O => Acetyl 4-Aminobenzoylglycine + D-glucuronate  (cytosol)
   Genes: 766159.3.1931_56.peg

34. Glycerone Phosphate Phosphohydrolase (Fostamatinib), periplasmatic
   O2 [periplasm] + R788 (Fostamatinib) [periplasm] => CO2 [periplasm] + H+ [cytosol] + phosphate [cytosol] + R406 [periplasm]

35. 4-Hydroxyalprazolam Glucuronide beta-glucuronidase
   4-Hydroxyalprazolam Glucuronide + H2O => 4-Hydroxyalprazolam + D-glucuronate  (cytosol)
   Genes: 766159.3.1931_56.peg

36. Alpha-Hydroxyalprazolam Glucuronide beta-glucuronidase
   Alpha-Hydroxyalprazolam Glucuronide + H2O => Alpha-Hydroxyalprazolam + D-glucuronate  (cytosol)
   Genes: 766159.3.1931_56.peg

37. Desmethylalfentanil Glucuronide (AM14 Glucuronide) beta-glucuronidase
   Desmethylalfentanil Glucuronide (AM14 Glucuronide) + H2O => Desmethylalfentanil (AM14) + D-glucuronate + H+  (cytosol)
   Genes: 766159.3.1931_56.peg

38. AM1c-glucuronide (cyclosporine) beta-glucuronidase
   AM1c-glucuronide (cyclosporine) + H2O => AM1c (cyclosporine) + D-glucuronate  (cytosol)
   Genes: 766159.3.1931_56.peg

39. N-(4-Hydroxyphenyl)Propanamide Glucuronide (AM5 Glucuronide) beta-glucuronidase
   N-(4-Hydroxyphenyl)Propanamide Glucuronide (AM5 Glucuronide) + H2O => N-(4-Hydroxyphenyl)Propanamide (AM5) + D-glucuronate + H+  (cytosol)
   Genes: 766159.3.1931_56.peg

40. Desmethylnoralfentanil Glucuronide (AM6 Glucuronide) beta-glucuronidase
   Desmethylnoralfentanil Glucuronide (AM6 Glucuronide) + H2O => Desmethylnoralfentanil (AM6) + D-glucuronate + H+  (cytosol)
   Genes: 766159.3.1931_56.peg

41. Carboxylamiodarone Glucuronide (M19) beta-glucuronidase
   Carboxylamiodarone Glucuronide (M19) + H2O => Carboxylamiodarone (M12) + D-glucuronate + H+  (cytosol)
   Genes: 766159.3.1931_56.peg

42. Amiodarone Glucuronide (M16) beta-glucuronidase
   Amiodarone Glucuronide (M16) + H2O => Amiodarone + D-glucuronate + H+  (cytosol)
   Genes: 766159.3.1931_56.peg

43. Amantadine M6 Glucuronide beta-glucuronidase
   Amantadine M6 Glucuronide + H2O => Oxidation Product Of M3 M6 + D-glucuronate  (cytosol)
   Genes: 766159.3.1931_56.peg

44. 4-Aminobenzoylglycine Glucuronide beta-glucuronidase
   4-Aminobenzoylglycine Glucuronide + H2O => 4-Aminobenzoylglycine + D-glucuronate  (cytosol)
   Genes: 766159.3.1931_56.peg

45. atorvastatin-acyl-glucuronide / G2 beta-glucuronidase
   atorvastatin-acyl-glucuronide / G2 => atorvastatin-lactone + D-glucuronate  (cytosol)
   Genes: 766159.3.1931_56.peg

46. atorvastatin-ether-glucuronide -G1 beta-glucuronidase
   atorvastatin-ether-glucuronide -G1 + 2 H2O => atorvastatin-acid + 2 D-glucuronate  (cytosol)
   Genes: 766159.3.1931_56.peg

47. atorvastatin-lactone-ether-glucuronide / G3 beta-glucuronidase
   atorvastatin-lactone-ether-glucuronide / G3 + H2O => atorvastatin-lactone + D-glucuronate  (cytosol)
   Genes: 766159.3.1931_56.peg

48. Bis-(P-Hydroxy-Phenyl)-Pyridyl-2-Methane Glucuronide beta-glucuronidase
   Bis-(P-Hydroxy-Phenyl)-Pyridyl-2-Methane Glucuronide + H2O => (Bis-(P-Hydroxyphenyl)-Pyridyl-2-Methane + D-glucuronate + H+  (cytosol)
   Genes: 766159.3.1931_56.peg

49. BILR M10 beta-glucuronidase
   BILR M10 + H2O => BILR 355 + D-glucuronate + H+  (cytosol)
   Genes: 766159.3.1931_56.peg

50. BILR M12 beta-glucuronidase
   BILR M12 + H2O => BILR M7 + D-glucuronate + H+  (cytosol)
   Genes: 766159.3.1931_56.peg

51. BILR M15 beta-glucuronidase
   BILR M15 + H2O => BILR M14 + D-glucuronate + H+  (cytosol)
   Genes: 766159.3.1931_56.peg

52. BILR M16 beta-glucuronidase
   BILR M16 + H2O => BILR 355 + D-glucuronate + H+  (cytosol)
   Genes: 766159.3.1931_56.peg

53. Bosentan Glucuronide beta-glucuronidase
   Bosentan Glucuronide + H2O => Bosentan + D-glucuronate + H+  (cytosol)
   Genes: 766159.3.1931_56.peg

54. Benzoic Acid Glucuronide beta-glucuronidase
   Benzoic Acid Glucuronide + H2O => benzoate + D-glucuronate + H+  (cytosol)
   Genes: 766159.3.1931_56.peg

55. Chloramphenicol Microbiota nitroreduction, periplasmatic
   Chloramphenicol [periplasm] + H+ [cytosol] + NADPH [cytosol] <=> H2O [cytosol] + NADP+ [cytosol] + Nitrosochloramphenicol [periplasm]

56. S-carboxy ibuprofen beta-glucuronidase
   S-carboxy ibuprofen glucuronide + H2O => S-carboxy ibuprofen + D-glucuronate + H+  (cytosol)
   Genes: 766159.3.1931_56.peg

57. Carbamazepine Glucuronide beta-glucuronidase
   Carbamazepine Glucuronide + H2O => Carbamazepine + D-glucuronate  (cytosol)
   Genes: 766159.3.1931_56.peg

58. Cytochrome Cbb3 oxidase (Ubiquinol), periplasmatic
   4 H+ [cytosol] + 0.5 O2 [cytosol] + Ubiquinol-8 [cytosol] => H2O [cytosol] + 4 H+ [periplasm] + Ubiquinone-8 [cytosol]

59. CD6168 Glucuronide beta-glucuronidase
   CD6168 Glucuronide + H2O => CD6168 + D-glucuronate + 2 H+  (cytosol)
   Genes: 766159.3.1931_56.peg

60. Chloramphenicol 3-Glucuronide beta-glucuronidase
   Chloramphenicol 3-Glucuronide + H2O => Chloramphenicol + D-glucuronate  (cytosol)
   Genes: 766159.3.1931_56.peg

61. Carboxycelecoxib Glucuronide beta-glucuronidase
   Carboxycelecoxib Glucuronide + H2O => Carboxycelecoxib + D-glucuronate + H+  (cytosol)
   Genes: 766159.3.1931_56.peg

62. Celecoxib Glucuronide beta-glucuronidase
   Celecoxib Glucuronide + H2O => Celecoxib + D-glucuronate  (cytosol)
   Genes: 766159.3.1931_56.peg

63. Clopidogrel Acyl-Beta-D-Glucuronide beta-glucuronidase
   Clopidogrel Acyl-Beta-D-Glucuronide + H2O => Clopidogrel Carboxylic Acid + D-glucuronate  (cytosol)
   Genes: 766159.3.1931_56.peg

64. cerivastatin-M1-glucuronide beta-glucuronidase
   cerivastatin-M1-glucuronide + H2O => cerivastatin-M1 + D-glucuronate  (cytosol)
   Genes: 766159.3.1931_56.peg

65. cerivastatin-M23-glucuronide beta-glucuronidase
   cerivastatin-M23-glucuronide + H2O => cerivastatin-M23 + D-glucuronate  (cytosol)
   Genes: 766159.3.1931_56.peg

66. Clonazepam Microbiota nitroreduction, periplasmatic
   Clonazepam [periplasm] + 3 H+ [cytosol] + 3 NADPH [cytosol] <=> 7-Aminoclonazepam [periplasm] + 2 H2O [cytosol] + 3 NADP+ [cytosol]

67. Deaminated Amiodarone Glucuronide (M14) beta-glucuronidase
   Deaminated Amiodarone Glucuronide (M14) + H2O => Deaminated Amiodarone (M5) + D-glucuronate  (cytosol)
   Genes: 766159.3.1931_56.peg

68. Diclofenac Acyl Glucuronide beta-glucuronidase
   Diclofenac Acyl Glucuronide + H2O => Diclofenac + D-glucuronate + H+  (cytosol)
   Genes: 766159.3.1931_56.peg

69. Di-N-Desethylamiodarone Glucuronide Conjugate (DDEA_Glc) beta-glucuronidase
   Di-N-Desethylamiodarone Glucuronide Conjugate (DDEA_Glc) + H2O => Di-N-Desethylamiodarone (DDEA) + D-glucuronate  (cytosol)
   Genes: 766159.3.1931_56.peg

70. Desmethylastemozole Glucuronide beta-glucuronidase
   Desmethylastemozole Glucuronide + H2O => Desmethylastemizole + D-glucuronate  (cytosol)
   Genes: 766159.3.1931_56.peg

71. Digoxin 16-Glucuronide beta-glucuronidase
   Digoxin 16-Glucuronide + H2O => Digoxin + D-glucuronate + H+  (cytosol)
   Genes: 766159.3.1931_56.peg

72. Deleobuvir Glucuronide beta-glucuronidase
   Deleobuvir Glucuronide + H2O => Deleobuvir + D-glucuronate + 2 H+  (cytosol)
   Genes: 766159.3.1931_56.peg

73. Donepezil Metabolite M11 beta-glucuronidase
   Donepezil Metabolite M11 + H2O => 6-O-Desmethyldonepezil + D-glucuronate  (cytosol)
   Genes: 766159.3.1931_56.peg

74. Donepezil Metabolite M12 beta-glucuronidase
   Donepezil Metabolite M12 + H2O => 5-O-Desmethyl Donepezil + D-glucuronate  (cytosol)
   Genes: 766159.3.1931_56.peg

75. Donepezil Metabolite M13 beta-glucuronidase
   Donepezil Metabolite M13 + H2O => Donepezil Metabolite M9 + D-glucuronate  (cytosol)
   Genes: 766159.3.1931_56.peg

76. Donepezil Metabolite M14 beta-glucuronidase
   Donepezil Metabolite M14 + H2O => Donepezil Metabolite M9 + D-glucuronate  (cytosol)
   Genes: 766159.3.1931_56.peg

77. Etravarine Dihydroxylated Glucuronide beta-glucuronidase
   Etravarine Dihydroxylated Glucuronide + H2O => Etravarine Dihydroxylated (M4, M5, M6) + D-glucuronate + H+  (cytosol)
   Genes: 766159.3.1931_56.peg

78. Dihydroxyvoriconazole Glucuronide beta-glucuronidase
   Dihydroxyvoriconazole Glucuronide + H2O => Dihydroxyvoriconazole + D-glucuronate + H+  (cytosol)
   Genes: 766159.3.1931_56.peg

79. Dextrorphan O-Glucuronide beta-glucuronidase
   Dextrorphan O-Glucuronide + H2O => Dextrorphan + D-glucuronate + H+  (cytosol)
   Genes: 766159.3.1931_56.peg

80. Efavirenz Glucuronide beta-glucuronidase
   Efavirenz Glucuronide + H2O => Efavirenz + D-glucuronate + H+  (cytosol)
   Genes: 766159.3.1931_56.peg

81. Eltrombopag Glucuronide (M2) beta-glucuronidase
   Eltrombopag Glucuronide (M2) + H2O => Eltrombopag + D-glucuronate + H+  (cytosol)
   Genes: 766159.3.1931_56.peg

82. Eltrombopag M4 (Glucuronide Conjugate) beta-glucuronidase
   Eltrombopag M4 (Glucuronide Conjugate) + H2O => D-glucuronate + H+ + Sb_Y (Intermediate Of M4)  (cytosol)
   Genes: 766159.3.1931_56.peg

83. Estradiol-17-glucuronide beta-glucuronidase
   17beta-estradiol 3-glucosiduronic acid + H2O => Estradiol c + D-glucuronate + H+  (cytosol)
   Genes: 766159.3.1931_56.peg

84. Estriol-16-glucuronide beta-glucuronidase
   16-Glucuronide-estriol + H2O => Estriol c + D-glucuronate + H+  (cytosol)
   Genes: 766159.3.1931_56.peg

85. Estrone-3-glucuronide beta-glucuronidase
   estrone 3-glucosiduronic acid + H2O => Estrone cytosol + D-glucuronate + H+  (cytosol)
   Genes: 766159.3.1931_56.peg

86. Ezetimibe Glucuronide beta-glucuronidase
   Ezetimibe Glucuronide + H2O => Ezetimibe + D-glucuronate  (cytosol)
   Genes: 766159.3.1931_56.peg

87. fluvstatin-glucuronide beta-glucuronidase
   fluvstatin-glucuronide + H2O => fluvastatin + D-glucuronate  (cytosol)
   Genes: 766159.3.1931_56.peg

88. des-isopropyl-dihydro-fluvastatin-tetranor-glucuronide beta-glucuronidase
   des-isopropyl-dihydro-fluvastatin-tetranor-glucuronide + H2O => des-isopropyl-dihydro-fluvastatin-tetranor + D-glucuronate  (cytosol)
   Genes: 766159.3.1931_56.peg

89. Galantamine Glucuronide beta-glucuronidase
   Galantamine Glucuronide + H2O => D-glucuronate + Galantamine  (cytosol)
   Genes: 766159.3.1931_56.peg

90. Gemfibrozil 1-O-Beta-Glucuronide beta-glucuronidase
   Gemfibrozil 1-O-Beta-Glucuronide + H2O => D-glucuronate + Gemfibrozil + H+  (cytosol)
   Genes: 766159.3.1931_56.peg

91. M3 Glucuronide beta-glucuronidase
   M3 Glucuronide + H2O => D-glucuronate + Gemfibrozil M3 (Benzoic Acid Metabolite) + H+  (cytosol)
   Genes: 766159.3.1931_56.peg

92. M2 Glucuronide beta-glucuronidase
   M2 Glucuronide + H2O => D-glucuronate + Gemfibrozil M2 (Benzyl Alcohol Metabolite) + H+  (cytosol)
   Genes: 766159.3.1931_56.peg

93. M1 Glucuronide beta-glucuronidase
   M1 Glucuronide + H2O => D-glucuronate + Gemfibrozil M1 (4-Ring Hydroxylated Metabolite) + H+  (cytosol)
   Genes: 766159.3.1931_56.peg

94. glucuronide-thiomethyl-acetaminophen conjugate beta-glucuronidase
   glucuronide-thiomethyl-acetaminophen conjugate + H2O => D-glucuronate + thiomethyl-conjugate-acetaminophen  (cytosol)
   Genes: 766159.3.1931_56.peg

95. H+/K+ Gastric/Non-Gastric P-ATPase And ABC ATPase, periplasmatic, EC 3.6.3.10, 3.6.3.12
   ATP [cytosol] + H2O [cytosol] + potassium [periplasm] => ADP [cytosol] + H+ [periplasm] + potassium [cytosol] + phosphate [cytosol]

96. Hesperetin 3 7-Diglucuronide beta-glucuronidase
   H2O + Hesperetin 3,7-Diglucuronide => D-glucuronate + Hesperetin 7-O-Glucuronide (Aglycone Of Hesperidin)  (cytosol)
   Genes: 766159.3.1931_56.peg

97. Hesperetin 7-O-Glucuronide (Aglycone Of Hesperidin) beta-glucuronidase
   H2O + Hesperetin 7-O-Glucuronide (Aglycone Of Hesperidin) => D-glucuronate + Hesperetin  (cytosol)
   Genes: 766159.3.1931_56.peg

98. Hesperetin 3 7-Diglucuronide beta-glucuronidase
   H2O + Hesperetin 3,7-Diglucuronide => D-glucuronate + Hesperetin 3-O-Glucuronide (Aglycone Of Hesperidin)  (cytosol)
   Genes: 766159.3.1931_56.peg

99. Hesperetin 3-O-Glucuronide (Aglycone Of Hesperidin) beta-glucuronidase
   H2O + Hesperetin 3-O-Glucuronide (Aglycone Of Hesperidin) => D-glucuronate + Hesperetin  (cytosol)
   Genes: 766159.3.1931_56.peg

100. Hesperetin 3-O-Glucuronide 7-Sulfate beta-glucuronidase
   H2O + Hesperetin 3-O-Glucuronide 7-Sulfate => D-glucuronate + H+ + Hesperetin 7-O-Sulfate  (cytosol)
   Genes: 766159.3.1931_56.peg

101. Hesperetin 7-O-Glucuronide 3-Sulfate beta-glucuronidase
   H2O + Hesperetin 7-O-Glucuronide 3-Sulfate => D-glucuronate + H+ + Hesperetin 3-O-Sulfate  (cytosol)
   Genes: 766159.3.1931_56.peg

102. ibuprofen acyl glucuronide beta-glucuronidase
   H2O + ibuprofen acyl glucuronide => D-glucuronate + H+ + ibuprofen-S  (cytosol)
   Genes: 766159.3.1931_56.peg

103. Indomethacin Glucuronide beta-glucuronidase
   H2O + Indomethacin Glucuronide => D-glucuronate + H+ + Indomethacin  (cytosol)
   Genes: 766159.3.1931_56.peg

104. Indanyl Glucuronide M1 beta-glucuronidase
   H2O + Indanyl Glucuronide M1 => D-glucuronate + H+ + Indinavir  (cytosol)
   Genes: 766159.3.1931_56.peg

105. Isosorbide 5-Mononitrate 2-Beta-D-Glucuronide beta-glucuronidase
   H2O + Isosorbide 5-Mononitrate 2-Beta-D-Glucuronide => D-glucuronate + Isosorbide 5-Mononitrate  (cytosol)
   Genes: 766159.3.1931_56.peg

106. Ketoprofen Glucuronide beta-glucuronidase
   H2O + Ketoprofen Glucuronide => D-glucuronate + H+ + Ketoprofen (2-(3-Benzoylphenyl)Propionic Acid)  (cytosol)
   Genes: 766159.3.1931_56.peg

107. Losartan-N1-glucuronide beta-glucuronidase
   H2O + Losartan-N1-glucuronide => D-glucuronate + H+ + Losartan  (cytosol)
   Genes: 766159.3.1931_56.peg

108. Losartan-M4 (glucuronide derivative) beta-glucuronidase
   H2O + Losartan-M4 (glucuronide derivative) => D-glucuronate + H+ + Losartan-E3174/ losartan-M6  (cytosol)
   Genes: 766159.3.1931_56.peg

109. Losartan-N2-glucuronide / Losartan-M7 beta-glucuronidase
   H2O + Losartan-N2-glucuronide / Losartan-M7 => D-glucuronate + H+ + Losartan  (cytosol)
   Genes: 766159.3.1931_56.peg

110. Midazolam-glucuronide beta-glucuronidase
   H2O + Midazolam-Glucuronide => D-glucuronate + H+ + Midazolam  (cytosol)
   Genes: 766159.3.1931_56.peg

111. Midazolam Glucuronide beta-glucuronidase
   H2O + Midazolam Glucuronide => D-glucuronate + Midazolam  (cytosol)
   Genes: 766159.3.1931_56.peg

112. Misonidazole Glucuronide beta-glucuronidase
   H2O + Misonidazole Glucuronide => D-glucuronate + Misonidazole  (cytosol)
   Genes: 766159.3.1931_56.peg

113. Morphine 3-Glucuronide beta-glucuronidase
   H2O + Morphine 3-Glucuronide => D-glucuronate + H+ + Morphine  (cytosol)
   Genes: 766159.3.1931_56.peg

114. Morphine 6-Glucuronide beta-glucuronidase
   H2O + Morphine 6-Glucuronide => D-glucuronate + H+ + Morphine  (cytosol)
   Genes: 766159.3.1931_56.peg

115. Metronidazole Beta-D-Glucuronide beta-glucuronidase
   H2O + Metronidazole Beta-D-Glucuronide => D-glucuronate + Metronidazole  (cytosol)
   Genes: 766159.3.1931_56.peg

116. Nisoldipine (M5) Glucuronide beta-glucuronidase
   H2O + Nisoldipine (M5) Glucuronide => D-glucuronate + H+ + Nisoldipine (M5)  (cytosol)
   Genes: 766159.3.1931_56.peg

117. Norverapamil Glucuronide beta-glucuronidase
   H2O + H+ + Norverapamil Glucuronide => D-glucuronate + Norverapamil  (cytosol)
   Genes: 766159.3.1931_56.peg

118. beta-glucuronidase reaction product export Norverapamil, periplasmatic
   Norverapamil [cytosol] => Norverapamil [periplasm]

119. Nitrazepam Microbiota nitroreduction, periplasmatic
   3 H+ [periplasm] + 3 NADPH [cytosol] + Nitrazepam, Benzalin, Neozepam [periplasm] <=> 7-Amino Nitrozepam [periplasm] + 2 H2O [periplasm] + 3 NADP+ [cytosol]

120. N-Hydroxylated Phenacetin Glucuronide beta-glucuronidase
   N-Hydroxylated Phenacetin Glucuronide + H2O => N-Hydroxylated Phenacetin + D-glucuronate  (cytosol)
   Genes: 766159.3.1931_56.peg

121. O-Desmethylepigalantamine Glucuronide beta-glucuronidase
   H2O + O-Desmethylepigalantamine Glucuronide => D-glucuronate + O-Desmethylepigalantamine  (cytosol)
   Genes: 766159.3.1931_56.peg

122. O-Desmethylgalantamine Glucuronide beta-glucuronidase
   H2O + O-Desmethylgalantamine Glucuronide => D-glucuronate + O-Desmethylgalantamine  (cytosol)
   Genes: 766159.3.1931_56.peg

123. Etravarine Monohydroxylated Glucuronide (M7) beta-glucuronidase
   H2O + Etravarine Monohydroxylated Glucuronide (M7) => D-glucuronate + H+ + Etravarine Monohydroxylated (M1, M2, M3)  (cytosol)
   Genes: 766159.3.1931_56.peg

124. Phenobarbital O-Glucuronide beta-glucuronidase
   H2O + Phenobarbital O-Glucuronide => D-glucuronate + P-Hydroxyphenobarbital  (cytosol)
   Genes: 766159.3.1931_56.peg

125. 3-(3-Hydroxyphenyl)Propionate Glucuronide beta-glucuronidase
   H2O + 3-(3-Hydroxyphenyl)Propionate Glucuronide => D-glucuronate + p-hydroxyphenylpropionic acid  (cytosol)
   Genes: 766159.3.1931_56.peg

126. Phenacetin Glucuronide beta-glucuronidase
   H2O + Phenacetin Glucuronide => N-Hydroxylated Phenacetin + D-glucuronate  (cytosol)
   Genes: 766159.3.1931_56.peg

127. Probenecid Acyl Beta-D-Glucuronide beta-glucuronidase
   H2O + Probenecid Acyl Beta-D-Glucuronide => D-glucuronate + H+ + Probenecid  (cytosol)
   Genes: 766159.3.1931_56.peg

128. Prontosil Glucuronide beta-glucuronidase
   H2O + Prontosil Glucuronide => D-glucuronate + Prontosil  (cytosol)
   Genes: 766159.3.1931_56.peg

129. Propranolol Glucuronide beta-glucuronidase
   H2O + Propranolol Glucuronide => D-glucuronate + Propranolol  (cytosol)
   Genes: 766159.3.1931_56.peg

130. Paroxetine Mii Glucuronide beta-glucuronidase
   H2O + Paroxetine Mii Glucuronide => D-glucuronate + H+ + Paroxetine Mii  (cytosol)
   Genes: 766159.3.1931_56.peg

131. Paroxetine Mi Glucuronide beta-glucuronidase
   H2O + Paroxetine Mi Glucuronide => D-glucuronate + H+ + Paroxetine Mi  (cytosol)
   Genes: 766159.3.1931_56.peg

132. pitavastatin-glucuronide beta-glucuronidase
   2 H2O + pitavastatin-glucuronide => 2 D-glucuronate + 2 H+ + pitavastatin  (cytosol)
   Genes: 766159.3.1931_56.peg

133. pravastatin glucuronide beta-glucuronidase
   H2O + pravastatin glucuronide => D-glucuronate + pravastatin  (cytosol)
   Genes: 766159.3.1931_56.peg

134. Lactam N-Glucuronide Of R406 beta-glucuronidase
   H2O + Lactam N-Glucuronide Of R406 => D-glucuronate + H+ + R406  (cytosol)
   Genes: 766159.3.1931_56.peg

135. Glucuronide R529 beta-glucuronidase
   H2O + Glucuronide R529 => D-glucuronate + H+ + R529  (cytosol)
   Genes: 766159.3.1931_56.peg

136. Regorafenib-glucuronide beta-glucuronidase
   H2O + regorafenib-N-ß-glucuronide => D-glucuronate + H+ + Regorafenib  (cytosol)
   Genes: 766159.3.1931_56.peg

137. Repaglinide Acyl-Beta-D-Glucuronide beta-glucuronidase
   H2O + Repaglinide Acyl-Beta-D-Glucuronide => D-glucuronate + H+ + Repaglinide  (cytosol)
   Genes: 766159.3.1931_56.peg

138. SKF 104557 Carbamyl Glucuronide beta-glucuronidase
   H2O + SKF 104557 Carbamyl Glucuronide => CO2 + D-glucuronate + H+ + SKF 104557 (N-Despropyl Ropinirole)  (cytosol)
   Genes: 766159.3.1931_56.peg

139. SKF 96990 Glucuronide beta-glucuronidase
   H2O + SKF 96990 Glucuronide => D-glucuronate + SKF 96990  (cytosol)
   Genes: 766159.3.1931_56.peg

140. SKF 89124 Glucuronide beta-glucuronidase
   H2O + SKF 89124 Glucuronide => D-glucuronate + Hydroxy Ropinirole  (cytosol)
   Genes: 766159.3.1931_56.peg

141. rosuvastatin-glucuronide beta-glucuronidase
   2 H2O + rosuvastatin-glucuronide => 2 D-glucuronate + 2 H+ + rosuvastatin  (cytosol)
   Genes: 766159.3.1931_56.peg

142. R-6-Hydroxywarfarin Glucuronate beta-glucuronidase
   R-6-Hydroxywarfarin Glucuronate + H2O => R-6-Hydroxywarfarin + D-glucuronate + 2 H+  (cytosol)
   Genes: 766159.3.1931_56.peg

143. R-7-Hydroxy Warfarin Glucuronate beta-glucuronidase
   R-7-Hydroxy Warfarin Glucuronate + H2O => R-7-Hydroxywarfarin + D-glucuronate + 2 H+  (cytosol)
   Genes: 766159.3.1931_56.peg

144. R-8-Hydroxywarfarin Glucuronate beta-glucuronidase
   R-8-Hydroxywarfarin Glucuronate + H2O => R-8-Hydroxywarfarin + D-glucuronate + 2 H+  (cytosol)
   Genes: 766159.3.1931_56.peg

145. SCH 488128 beta-glucuronidase
   H2O + SCH 488128 => Ezetimibe + D-glucuronate  (cytosol)
   Genes: 766159.3.1931_56.peg

146. SCH 57871 Glucuronide beta-glucuronidase
   H2O + SCH 57871 Glucuronide => D-glucuronate + SCH 57871  (cytosol)
   Genes: 766159.3.1931_56.peg

147. Selenate reductase (2-demethylmenaquinone), periplasmatic
   2-Demethylmenaquinol 8 [cytosol] + selenate [periplasm] => 2-Demethylmenaquinone 8 [cytosol] + H2O [periplasm] + selenite [periplasm]

148. Selenate reductase (Menaquinol), periplasmatic
   Menaquinol 8 [cytosol] + selenate [periplasm] => H2O [periplasm] + Menaquinone 8 [cytosol] + selenite [periplasm]

149. Nw 1689 Acyl Glucuronide beta-glucuronidase
   H2O + Nw 1689 Acyl Glucuronide => D-glucuronate + H+ + Nw 1689 (N-Dealkylated Safinamide)  (cytosol)
   Genes: 766159.3.1931_56.peg

150. Sulfathiazole Glucuronide beta-glucuronidase
   H2O + Sulfathiazole Glucuronide => D-glucuronate + Sulfathiazole  (cytosol)
   Genes: 766159.3.1931_56.peg

151. simvastatin-acyl-glucuronide beta-glucuronidase
   H2O + simvastatin-acyl-glucuronide => D-glucuronate + H+ + simvastatin dihydroxy acid form  (cytosol)
   Genes: 766159.3.1931_56.peg

152. 2-Sulfamoylacetylphenol Glucuronide beta-glucuronidase
   H2O + 2-Sulfamoylacetylphenol Glucuronide => D-glucuronate + H+ + 2-Sulfamoylacetylphenol  (cytosol)
   Genes: 766159.3.1931_56.peg

153. SN38 glucuronide beta-glucuronidase
   H2O + SN38 glucuronide => D-glucuronate + H+ + SN-38  (cytosol)
   Genes: 766159.3.1931_56.peg

154. Sulfinpyrazone Glucuronide beta-glucuronidase
   H2O + Sulfinpyrazone Glucuronide => D-glucuronate + Sulfinpyrazone  (cytosol)
   Genes: 766159.3.1931_56.peg

155. Sulfinpyrazone Sulfone Glucuronide beta-glucuronidase
   H2O + Sulfinpyrazone Sulfone Glucuronide => D-glucuronate + Sulfinpyrazone Sulfone  (cytosol)
   Genes: 766159.3.1931_56.peg

156. Sitagliptin M3 (Ether Glucuronide Conjugate Of A Hydroxylated Derivative) beta-glucuronidase
   H2O + Sitagliptin M3 (Ether Glucuronide Conjugate Of A Hydroxylated Derivative) => D-glucuronate + Sitagliptin  (cytosol)
   Genes: 766159.3.1931_56.peg

157. Sitagliptin M4 (N-Carbomyl Glucuronide Conjugate) beta-glucuronidase
   H2O + H+ + Sitagliptin M4 (N-Carbomyl Glucuronide Conjugate) => CO2 + D-glucuronate + Sitagliptin  (cytosol)
   Genes: 766159.3.1931_56.peg

158. S-4-Hydroxywarfarin Glucuronate beta-glucuronidase
   S-4-Hydroxywarfarin Glucuronate + H2O => S-4-Hydroxywarfarin + D-glucuronate + 2 H+  (cytosol)
   Genes: 766159.3.1931_56.peg

159. S-6-Hydroxywarfarin Glucuronate beta-glucuronidase
   S-6-Hydroxywarfarin Glucuronate + H2O => S-6-Hydroxywarfarin + D-glucuronate + 2 H+  (cytosol)
   Genes: 766159.3.1931_56.peg

160. N-(2-Methyl-3-Chlorophenyl)-Anthranilic Acid beta-glucuronidase
   H2O + N-(2-Methyl-3-Chlorophenyl)-Anthranilic Acid => D-glucuronate + H+ + Tolfenamic Acid  (cytosol)
   Genes: 766159.3.1931_56.peg

161. Troglitazone Glucuronide beta-glucuronidase
   H2O + Troglitazone Glucuronide => D-glucuronate + Troglitazone  (cytosol)
   Genes: 766159.3.1931_56.peg

162. NAD(P) transhydrogenase, periplasmatic, EC 1.6.1.1
   2 H+ [periplasm] + NADH [cytosol] + NADP+ [cytosol] => 2 H+ [cytosol] + NAD+ [cytosol] + NADPH [cytosol]

163. N-(2-Hydroxymethyl-3-Chlorophenyl)-Anthranilic Acid beta-glucuronidase
   H2O + N-(2-Hydroxymethyl-3-Chlorophenyl)-Anthranilic Acid => D-glucuronate + H+ + Tolfenamic Acid 2  (cytosol)
   Genes: 766159.3.1931_56.peg

164. N-(2-Hydroxymethyl-3-Chloro-4-Hydroxyphenyl)-Anthranilic Acid beta-glucuronidase
   H2O + N-(2-Hydroxymethyl-3-Chloro-4-Hydroxyphenyl)-Anthranilic Acid => D-glucuronate + H+ + Tolfenamic Acid 2A  (cytosol)
   Genes: 766159.3.1931_56.peg

165. N-(2-Formyl-3-Chlorophenyl) Anthranilic Acid beta-glucuronidase
   H2O + N-(2-Formyl-3-Chlorophenyl) Anthranilic Acid => D-glucuronate + H+ + Tolfenamic Acid 3  (cytosol)
   Genes: 766159.3.1931_56.peg

166. Tolfenamic Acid M4A beta-glucuronidase
   H2O + Tolfenamic Acid M4A => D-glucuronate + H+ + Tolfenamic Acid 1A  (cytosol)
   Genes: 766159.3.1931_56.peg

167. N-(2-Methyl-3- Chloro-4-Hydroxyphenyl)-Anthranilic Acid beta-glucuronidase
   H2O + N-(2-Methyl-3- Chloro-4-Hydroxyphenyl)-Anthranilic Acid => D-glucuronate + H+ + Tolfenamic Acid 1A  (cytosol)
   Genes: 766159.3.1931_56.peg

168. Tolfenamic Acid M5A beta-glucuronidase
   H2O + Tolfenamic Acid M5A => D-glucuronate + Tolfenamic Acid 1B  (cytosol)
   Genes: 766159.3.1931_56.peg

169. Tolfenamic Acid M5B beta-glucuronidase
   H2O + Tolfenamic Acid M5B => D-glucuronate + N-(2-Methyl-3-Chloro-5-Hydroxyphenyl)-Anthranilic Acid  (cytosol)
   Genes: 766159.3.1931_56.peg

170. N-(2-Methyl-3-Chloro-5-Hydroxyphenyl)-Anthranilic Acid beta-glucuronidase
   H2O + N-(2-Methyl-3-Chloro-5-Hydroxyphenyl)-Anthranilic Acid => D-glucuronate + H+ + Tolfenamic Acid 1B  (cytosol)
   Genes: 766159.3.1931_56.peg

171. N-(2-Carboxy-3-Chlorophenyl)-Anthranilic Acid beta-glucuronidase
   H2O + N-(2-Carboxy-3-Chlorophenyl)-Anthranilic Acid => D-glucuronate + H+ + Tolfenamic Acid 4  (cytosol)
   Genes: 766159.3.1931_56.peg

172. N-(2-Methyl-3-Chloro-4-Metoxyphenyl)-Anthranilic Acid beta-glucuronidase
   H2O + N-(2-Methyl-3-Chloro-4-Metoxyphenyl)-Anthranilic Acid => D-glucuronate + H+ + Tolfenamic Acid 1X  (cytosol)
   Genes: 766159.3.1931_56.peg

173. Telmisartan Glucuronide beta-glucuronidase
   H2O + Telmisartan Glucuronide => D-glucuronate + H+ + Telmisartan  (cytosol)
   Genes: 766159.3.1931_56.peg

174. Tolcapone N-Acetyl Amino Glucuronide beta-glucuronidase
   H2O + Tolcapone N-Acetyl Amino Glucuronide => D-glucuronate + Tolcapone N-Acetyl Amino Metabolite  (cytosol)
   Genes: 766159.3.1931_56.peg

175. Tolcapone Amine Glucuronide beta-glucuronidase
   H2O + Tolcapone Amine Glucuronide => D-glucuronate + Tolcapone Amine Derivative  (cytosol)
   Genes: 766159.3.1931_56.peg

176. Tolcapone 3-Beta-D-Glucuronide beta-glucuronidase
   H2O + Tolcapone 3-Beta-D-Glucuronide => D-glucuronate + Tolcapone  (cytosol)
   Genes: 766159.3.1931_56.peg

177. Tempol 1-O-Glucuronide And 4-O-Glucoside beta-glucuronidase
   H2O + Tempol 1-O-Glucuronide And 4-O-Glucoside => D-glucuronate + H+ + Tempol 4-O-Glucoside  (cytosol)
   Genes: 766159.3.1931_56.peg

178. Tempol 4-O-Glucuronide beta-glucuronidase
   H2O + Tempol 4-O-Glucuronide => D-glucuronate + H+ + Tempol Hydroxylamine  (cytosol)
   Genes: 766159.3.1931_56.peg

179. thiomethyl-sulphoxide-acetaminophen-glucuronide beta-glucuronidase
   H2O + thiomethyl-sulphoxide-acetaminophen-glucuronide => D-glucuronate + thiomethyl-sulphoxide-conjugate-acetaminophen  (cytosol)
   Genes: 766159.3.1931_56.peg

180. Eltrombopag M3 (Glucuronide Conjugate) beta-glucuronidase
   2 S-Adenosyl-L-homocysteine + Eltrombopag M3 (Glucuronide Conjugate) + 4 H+ + 2 NADH => 2 S-Adenosyl-L-methionine + D-glucuronate + 2 NAD+ + Sb-611855 (Intermediate Of M3)  (cytosol)
   Genes: 766159.3.1931_56.peg

181. glucuronide-conjugate of 3-methoxy-acetaminophen beta-glucuronidase
   S-Adenosyl-L-methionine + glucuronide-conjugate of 3-methoxy-acetaminophen + H2O => 3-methoxy-acetaminophen + S-Adenosyl-L-homocysteine + D-glucuronate + H+  (cytosol)
   Genes: 766159.3.1931_56.peg

Genes: 766159.3.1931_56.peg, 766159.3.2633_36.peg, 766159.3.2634_36.peg